# De Novo Triacylglycerol Biosynthesis TG(8:0/21:0/16:0) (SMP0026854, PW027729)

Organism: Homo sapiens
Category: Metabolic

## Summary
A triglyceride (TG, triacylglycerol, TAG, or triacylglyceride) is an ester derived from glycerol and three fatty acids. Triglycerides are the main constituents of body fat in humans and other animals, as well as vegetable fat. They are also present in the blood to enable the bidirectional transference of adipose fat and blood glucose from the liver, and are a major component of human skin oils. (Wikipedia) De novo biosynthesis of triglycerides is also known as the phosphatidic acid pathway, and it is mainly associated with the liver and adipose tissue. All membrane-localized enzymes are coloured dark green in the image. First, dihydroxyacetone phosphate (or glycerone phosphate) from glycolysis is used by the cytosolic enzyme glycerol-3-phosphate dehydrogenase [NAD(+)] to synthesize sn-glycerol 3-phosphate. Second, the mitochondrial outer membrane enzyme glycerol-3-phosphate acyltransferase esterifies an acyl-group to the sn-1 position of sn-glycerol 3-phosphate to form 1-acyl-sn-glycerol 3-phosphate (lysophosphatidic acid or LPA). The next three steps are localized to the endoplasmic reticulum membrane. The enzyme 1-acyl-sn-glycerol-3-phosphate acyltransferase converts LPA into phosphatidic acid (1,2-diacyl-sn-glycerol 3-phosphate) by esterifying an acyl-group to the sn-2 position of the glycerol backbone. Next, magnesium-dependent phosphatidate phosphatase catalyzes the conversion of phosphatidic acid into diacylglycerol. Last, the enzyme diacylglycerol O-acyltransferase synthesizes triacylglycerol from diacylglycerol and a fatty acyl-CoA.

## Proteins
Glycerol-3-phosphate acyltransferase 1, mitochondrial (GPAM, Q9HCL2); Glycerol-3-phosphate dehydrogenase [NAD(+)], cytoplasmic (GPD1, P21695); 1-acyl-sn-glycerol-3-phosphate acyltransferase alpha (AGPAT1, Q99943); Diacylglycerol O-acyltransferase 1 (DGAT1, O75907); Phosphatidate phosphatase LPIN1 (LPIN1, Q14693)

## Metabolites
Coenzyme A; DG(8:0/21:0/0:0); Dihydroxyacetone phosphate; Glycerol 3-phosphate; Heneicosanoyl-CoA; Hydrogen Ion; LPA(8:0/0:0); NAD; NADH; Octanoyl-CoA; PA(8:0/21:0); Palmityl-CoA; Phosphate; TG(8:0/21:0/16:0); Water

## Reactions and transport
1. NADH + Dihydroxyacetone phosphate + Hydrogen Ion => NAD + Glycerol 3-phosphate; catalyst: Glycerol-3-phosphate dehydrogenase [NAD(+)], cytoplasmic (GPD1)
2. Octanoyl-CoA + Glycerol 3-phosphate => Coenzyme A + LPA(8:0/0:0); catalyst: Glycerol-3-phosphate acyltransferase 1, mitochondrial (GPAM)
3. LPA(8:0/0:0) + Heneicosanoyl-CoA => Coenzyme A + PA(8:0/21:0); catalyst: 1-acyl-sn-glycerol-3-phosphate acyltransferase alpha (AGPAT1)
4. PA(8:0/21:0) + Water => Phosphate + DG(8:0/21:0/0:0); catalyst: Phosphatidate phosphatase LPIN1 (LPIN1)
5. Palmityl-CoA + DG(8:0/21:0/0:0) => Coenzyme A + TG(8:0/21:0/16:0); catalyst: Diacylglycerol O-acyltransferase 1 (DGAT1)

## Linked pathways
Glycolysis via Dihydroxyacetone phosphate

## References
PMID 18238778, PMID 21873652, PMID 16214399, PMID 8944226, PMID 24549054, PMID 7772607, PMID 14702039, PMID 17974005